Zeatin biosynthesis in Pseudomonas stutzeri (strain A1501)
Subsystem of Path2Models BMID000000141999, a genome-scale metabolic model of Pseudomonas stutzeri (strain A1501). It holds 1 reaction and 1 gene.
The model assigns no subsystems; reactions are grouped by the KEGG pathway of their KEGG reaction, so a group may be only a fragment of its pathway. Arrows are two-way because the pipeline did not curate directions.

- Dimethylallyl diphosphate + polynucleotide <-> diphosphate(3-) + tRNA containing 6-isopentenyladenosine in the intracellular. delta2-isopentenyl-diphosphate:tRNA isopentenyltransferase (EC 2.5.1.75, 2.5.1.8), encoded by PST_3669.